Gut microbiome atlas model msp_0477: Fatty acid elongation
Organism: Firmicutes bacterium CAG:83 (metagenomic species pangenome msp_0477)
6 reactions.
The model file names no subsystems; reactions are grouped by the subsystem or pathway that their identifiers have in BiGG, VMH, KEGG or MetaCyc, so a group may be only a fragment of its pathway.

1. Acetyl-CoA:acetyl-CoA C-acetyltransferase (rxn00874), EC 2.3.1.9, 2.3.1.16
   CoA + 3-Oxohexanoyl-CoA => Acetyl-CoA + Butyryl-CoA  (cytosol)

2. Octanoyl-CoA:acetyl-CoA C-acyltransferase (rxn02680), EC 2.3.1.16
   CoA + 3-Oxodecanoyl-CoA => Acetyl-CoA + Octanoyl-CoA  (cytosol)

3. myristoyl-CoA:acetylCoA C-myristoyltransferase (rxn02804), EC 2.3.1.16, 2.3.1.155
   CoA + 3-Oxopalmitoyl-CoA => Acetyl-CoA + Myristoyl-CoA  (cytosol)

4. Decanoyl-CoA:acetyl-CoA C-acyltransferase (rxn03243), EC 2.3.1.16
   CoA + 3-Oxododecanoyl-CoA => Acetyl-CoA + Decanoyl-CoA  (cytosol)

5. Hexanoyl-CoA:acetyl-CoA C-acyltransferase (rxn03248), EC 2.3.1.16
   CoA + 3-Oxooctanoyl-CoA => Acetyl-CoA + Hexanoyl-CoA  (cytosol)

6. Lauroyl-CoA:acetyl-CoA C-acyltransferase (rxn06510), EC 2.3.1.16
   CoA + 3-Oxotetradecanoyl-CoA => Acetyl-CoA + Lauroyl-CoA  (cytosol)